iPS189_v4 (Waschina/gapseqEval): genome-scale metabolic model of Mycoplasmoides genitalium G37
File iPS189_v4.xml in the GitHub repository Waschina/gapseqEval.

The model has 351 reactions, 346 metabolites and 189 genes. Metabolites by compartment: cytoplasm 261, extracellular 85.
The model file names no subsystems; reactions are grouped by the subsystem or pathway that their identifiers have in BiGG, VMH, KEGG or MetaCyc, so a group may be only a fragment of its pathway.

Subsystems (reactions, genes):
- Transport: 66, 18
- Exchange/demand reaction: 51, 64
- Nucleotide Salvage Pathway: 45, 17
- Exchange and demand reactions: 36, 0
- Reactions with no subsystem: 25, 18
- tRNA charging: 19, 20
- Transport, extracellular: 17, 6
- Amino Acid Metabolism: 14, 0
- Glycolysis / Gluconeogenesis: 11, 12
- Cofactor and Prosthetic Group Biosynthesis: 10, 9
- Alternate Carbon Metabolism: 7, 3
- Pentose phosphate pathway: 6, 5
- Cell Envelope Biosynthesis: 5, 1
- Oxidative Phosphorylation: 4, 10
- Nucleotide interconversion: 3, 3
- Folate Metabolism: 3, 2
- Cell Wall/Membrane/Envelope Metabolism: 2, 1
- Pyruvate metabolism: 2, 2
- Glycerophospholipid metabolism: 2, 2
- Transport, Inner Membrane: 1, 2
- Purine and Pyrimidine Biosynthesis: 1, 1
- Transport, Vacuolar: 1, 0
- Cell wall biosynthesis: 1, 1
- Cell wall: 1, 1
- Carbohydrates and related molecules: 1, 1
- Nucleotide Metabolism: 1, 1
- Biomass and maintenance functions: 1, 0
- Methionine Metabolism: 1, 1
- Purine metabolism: 1, 0
- Histidine metabolism: 1, 1
- Thiamine metabolism: 1, 0
- Butanoate metabolism: 1, 1
- Inositol Metabolism: 1, 0
- Pyrimidine catabolism: 1, 1
- Fructose and mannose metabolism: 1, 1
- Galactose metabolism: 1, 1
- Glutamate metabolism: 1, 0
- Anaplerotic Reactions: 1, 1
- Central Metabolism: 1, 0
- Pyrimidine metabolism: 1, 1
- Translation: 1, 2
- Aminosugars metabolism: 1, 1

Biomass reaction Biomass Reaction: 9.857 ATP + 5.714 H2O + 0.0032 Calcium + 0.003158 Co2+ + 0.003158 Cu2+ + 0.007106 Fe2+ + 0.0034 Fe3+ + 0.003158 Mn2+ + 0.003158 Molybdate + 0.003158 Nickel + 0.035 Putrescine + 0.007 Spermidine + 0.1017 Magnesium + 0.004737 Chloride + 0.000576 Coenzyme A + 0.023 dATP + 0.0174 dGTP + 0.0622 GTP + 0.7063 Potassium + 0.003158 Zinc + 0.000223 Riboflavin + 0.003948 Sulfate + 0.011843 Ammonium + 0.0003 Menaquinol 7 + 0.0162 Nicotinamide adenine dinucleotide + 0.0005 minor teichoic acid (acetylgalactosamine glucose phosphate, n=30) + 0.0002 teichuronic acid (GlcA + GalNac, 45 repeating unit) + 0.0004 10-Formyltetrahydrofolate + 0.1133 L-Methionyl-tRNA (Met) + 0.0057 N-Formylmethionyl-tRNA + 0.000223 5,6,7,8-Tetrahydrofolate + 0.0384 CTP + 0.000223 S-Adenosyl-L-methionine + 0.0009 Nicotinamide adenine dinucleotide phosphate + 0.0415 UTP + 0.2669 L-Alanyl-tRNA(Ala) + 0.193 L-Arginyl-tRNA(Arg) + 0.148 L-Asparaginyl-tRNA(Asn) + 0.148 L-Aspartyl-tRNA(Asp) + 0.0567 L-Cysteinyl-tRNA(Cys) + 0.0174 dCTP + 0.0229 dTTP + 0.000223 Flavin adenine dinucleotide oxidized + 0.2604 L-Glutamyl-tRNA(Glu) + 0.2603 L-Glutaminyl-tRNA(Gln) + 0.4083 Glycyl-tRNA(Gly) + 0.0817 L-Histidyl-tRNA(His) + 0.2699 L-Isoleucyl-tRNA(Ile) + 0.3464 L-Leucyl-tRNA(Leu) + 0.3231 L-Lysine-tRNA (Lys) + 0.1759 L-Phenylalanyl-tRNA(Phe) + 0.1606 L-Prolyl-tRNA(Pro) + 0.000223 Pyridoxal 5'-phosphate + 0.2162 L-Seryl-tRNA(Ser) + 0.000223 Thiamine diphosphate + 0.1863 L-Threonyl-tRNA(Thr) + 0.0543 L-Tryptophanyl-tRNA(Trp) + 0.1108 L-Tyrosyl-tRNA(Tyr) + 0.3067 L-Valyl-tRNA(Val) + 0.0002 triglucosyl-1,2 diacylglycerol + 0.000223 5,10-Methylenetetrahydrofolate => 9.8065 H+ + 9.8065 ADP + 9.7921 Phosphate + 0.2724 Diphosphate + 0.2669 tRNA(Ala) + 0.193 tRNA(Arg) + 0.148 tRNA(Asn) + 0.148 tRNA(Asp) + 0.0567 tRNA(Cys) + 0.5207 tRNA (Glu) + 0.4083 tRNA(Gly) + 0.0817 tRNA(His) + 0.2699 tRNA(Ile) + 0.3464 tRNA(Leu) + 0.3231 tRNA(Lys) + 0.119 tRNA(Met) + 0.1759 tRNA(Phe) + 0.1606 tRNA(Pro) + 0.2162 tRNA(Ser) + 0.1863 tRNA(Thr) + 0.0543 tRNA(Trp) + 0.1108 tRNA(Tyr) + 0.3067 tRNA(Val)